One subsystem of Gut microbiome atlas model msp_0110, a genome-scale metabolic model of Bilophila wadsworthia (metagenomic species pangenome msp_0110): 3 reactions.
The model file names no subsystems; reactions are grouped by the subsystem or pathway that their identifiers have in BiGG, VMH, KEGG or MetaCyc, so a group may be only a fragment of its pathway.

reaction | equation | compartment | EC | gene rule | PMID
rxn07804 | 2 NADPH + 2 H+ + Trinitrotoluene → H2O + 2 NADP + 4-Hydroxylamino-2,6-dinitrotoluene | cytosol | 1.-.-.- | - | -
rxn07807 | 2 NADH + 2 H+ + Trinitrotoluene → H2O + 2 NAD + 4-Hydroxylamino-2,6-dinitrotoluene | cytosol | 1.-.-.- | - | -
rxn07832 | 2 NADH + 2 H+ + Trinitrotoluene ⇌ H2O + 2 NAD + 2-Hydroxylamino-4,6-dinitrotoluene | cytosol | 1.-.-.- | - | -

Subsystem: Nitrotoluene degradation